Thiamine metabolism in Arabidopsis thaliana
Subsystem of Model Exported from COBRA Toolbox (emilpaulitz/PCM), a genome-scale metabolic model of Arabidopsis thaliana. It holds 15 reactions and 9 genes.

reaction | equation | compartment | EC | gene rule | PMID
2-Formamido-5-phospo-ribosyl acetamide cyclo-ligase | Adenosine 5-triphosphate + 5-phosphoribosyl-N-formyl glycineamidine -> Adenosine 5-diphosphate + Orthophosphate + H+, proton + 5-Aminoimidazole ribonucleotide | chloroplast | 6.3.3.1 | GH714_022776 or lcl_JAAGAX010000009.1_prot_KAF2304756.1_89 | -
2-methyl-4-amino-5-hydroxymethylpyrimidine-diphosphate:4-methyl-5-(2-phosphoethyl)-thiazole 2-methyl-4-aminopyridine-5-methenyltransferase | H+, proton + 4-Amino-5-hydroxymethyl-2-methylpyrimidine diphosphate + 4-Methyl-5-(2-phosphooxyethyl)thiazole -> Diphosphate, Pyrophosphate + Thiamin monophosphate | chloroplast | 2.5.1.3 | TH1 [At1g22940] | -
2-methyl-4-amino-5-hydroxymethylpyrimidine-diphosphate:2-(2-carboxy-4-methylthiazol-5-yl)ethyl phosphate 2-methyl-4-aminopyrimidine-5-methenyltransferase | 4-Amino-5-hydroxymethyl-2-methylpyrimidine diphosphate + 2-(2-Carboxy-4-methylthiazol-5-yl)ethyl phosphate <-> CO2, carbon dioxide + Diphosphate, Pyrophosphate + H+, proton + Thiamin monophosphate | chloroplast | 2.5.1.3 | TH1 [At1g22940] | -
ATP:4-amino-5-hydroxymethyl-2-methylpyrimidine 5-phosphotransferase | Adenosine 5-triphosphate + H+, proton + 4-Amino-5-hydroxymethyl-2-methylpyrimidine -> Adenosine 5-diphosphate + 4-Amino-2-methyl-5-(phosphooxymethyl)pyrimidine | chloroplast | 2.7.1.49 | TH1 [At1g22940] | -
ATP:4-amino-2-methyl-5-phosphomethylpyrimidine phosphotransferase | Adenosine 5-triphosphate + 4-Amino-2-methyl-5-(phosphooxymethyl)pyrimidine -> Adenosine 5-diphosphate + 2 H+, proton + 4-Amino-5-hydroxymethyl-2-methylpyrimidine diphosphate | chloroplast | 2.7.4.7 | A0A0B2SKQ5 | -
5-amino-1-(5-phospho-D-ribosyl)imidazole formate-lyase (decarboxylating, 4-amino-2-methyl-5-phosphomethylpyrimidine-forming) | S-Adenosylmethionine + 5-Aminoimidazole ribonucleotide <-> Formate + L-Methionine + H+, proton + 5'-Deoxyadenosine + 4-Amino-2-methyl-5-(phosphooxymethyl)pyrimidine + CO | chloroplast | 4.1.99.17 | THIC [At2g29630] | -
NAD+:glycine ADP-D-ribosyltransferase (dehydroalanine-producing) | NAD+ + Glycine + H+, proton + [Protein]-L-cysteine -> 3 H2O, water + ADP-5-ethyl-4-methylthiazole-2-carboxylate + Nicotinamide + [Protein]-dehydroalanine | chloroplast | 2.4.2.60 | THI1 [At5g54770] | -
thiamin monophosphate phosphohydrolase | H2O, water + Thiamin monophosphate -> Orthophosphate + Thiamine | chloroplast | 3.1.3.1, 3.1.3.100, 3.1.3.2 | - | -
ATP:thiamine diphosphotransferase | Adenosine 5-triphosphate + Thiamine -> Adenosine 5-monophosphate + ThPP, Thiamine pyrophosphate + H+, proton | chloroplast | 2.7.6.2 | GRMZM2G031461_T01.CDS | -
R10711 | H2O, water + ADP-5-ethyl-4-methylthiazole-2-carboxylate <-> Adenosine 5-monophosphate + 2 H+, proton + 2-(2-Carboxy-4-methylthiazol-5-yl)ethyl phosphate | chloroplast | - | THI1 [At5g54770] | -
unknown reaction; added to make thiamine phostphate biosynthesis possible | H+, proton + Hydrosulfide + [Protein]-dehydroalanine -> [Protein]-L-cysteine | chloroplast | - | - | -
thiamin diphosphate phosphohydrolase | H2O, water + ThPP, Thiamine pyrophosphate <-> Orthophosphate + H+, proton + Thiamin monophosphate | chloroplast | 3.6.1.15 | unknown gene | -
ATP:thiamin-phosphate phosphotransferase | Adenosine 5-triphosphate + Thiamin monophosphate -> Adenosine 5-diphosphate + ThPP, Thiamine pyrophosphate | chloroplast | 2.7.4.16 | unknown gene | -
thiamin hydrolase | H2O, water + Thiamine -> H+, proton + 4-Amino-5-hydroxymethyl-2-methylpyrimidine + 5-(2-Hydroxyethyl)-4-methylthiazole | chloroplast | 3.5.99.2 | unknown gene | -
ATP:4-methyl-5-(2-hydroxyethyl)thiazole 2-phosphotransferase | Adenosine 5-triphosphate + 5-(2-Hydroxyethyl)-4-methylthiazole -> Adenosine 5-diphosphate + H+, proton + 4-Methyl-5-(2-phosphooxyethyl)thiazole | chloroplast | 2.7.1.50 | GRMZM2G018375_T01.CDS or GRMZM2G018375_T02.CDS | -